Pathway: Glycerophospholipid metabolism - Synechococcus sp. WH 7803
KEGG pathway syx00564
Organism: Synechococcus sp. WH 7803 (Prokaryotes > Bacteria > Cyanobacteriota > Synechococcus)
Genes are placed on KEGG's reference pathway by orthology. The organism may not use every step.
Class: Metabolism > Lipid metabolism

[Reactions]
* Phosphatidate => CDP-diacylglycerol. CTP + Phosphatidate <=> Diphosphate + CDP-diacylglycerol (R01799, EC 2.7.7.41). Catalysed by phosphatidate cytidylyltransferase: cdsA (SynWH7803_1539).
* 1,2-Diacyl-sn-glycerol => Phosphatidate. ATP + 1,2-Diacyl-sn-glycerol <=> ADP + Phosphatidate (R02240, EC 2.7.1.107). Catalysed by diacylglycerol kinase (ATP): dgkA (SynWH7803_2328).
* 1-Acyl-sn-glycerol 3-phosphate => Phosphatidate. Phosphatidate + CoA <=> 1-Acyl-sn-glycerol 3-phosphate + Acyl-CoA (R02241, EC 2.3.1.51). Catalysed by 1-acyl-sn-glycerol-3-phosphate acyltransferase: plsC (SynWH7803_2252).
* sn-Glycerol 3-phosphate <=> Glycerone phosphate. sn-Glycerol 3-phosphate + FAD <=> Glycerone phosphate + FADH2 (R00848, EC 1.1.5.3). Catalysed by glycerol-3-phosphate dehydrogenase: SynWH7803_0546.
* sn-Glycerol 3-phosphate => 1-Acyl-sn-glycerol 3-phosphate. Acyl phosphate + sn-Glycerol 3-phosphate <=> 1-Acyl-sn-glycerol 3-phosphate + Orthophosphate (R12241, EC 2.3.1.275). Catalysed by acyl phosphate:glycerol-3-phosphate acyltransferase: SynWH7803_1935.
* CDP-diacylglycerol => Phosphatidylglycerophosphate. CDP-diacylglycerol + sn-Glycerol 3-phosphate <=> CMP + Phosphatidylglycerophosphate (R01801, EC 2.7.8.5). Catalysed by CDP-diacylglycerol---glycerol-3-phosphate 3-phosphatidyltransferase: pgsA (SynWH7803_1165).
* Phosphatidylglycerophosphate => Phosphatidylglycerol. Phosphatidylglycerophosphate + H2O <=> Phosphatidylglycerol + Orthophosphate (R02029, EC 3.1.3.27). Catalysed by phosphatidylglycerophosphatase: SynWH7803_1155.
